# Cardiolipin Biosynthesis CL(a-13:0/a-13:0/i-22:0/25:0) (SMP0408152)

Organism: Mus musculus
Category: Metabolite Pathway / Metabolic

## Reactions among these elements
1. Dihydroxyacetone phosphate + NADH => Glycerol 3-phosphate + NAD; catalyst: Glycerol-3-phosphate dehydrogenase [NAD(+)], cytoplasmic (Gpd1)
2. Anteisotridecanoyl-CoA + Glycerol 3-phosphate => Coenzyme A + LysoPA(a-13:0/0:0); catalyst: Glycerol-3-phosphate acyltransferase
3. LysoPA(a-13:0/0:0) + Anteisotridecanoyl-CoA => PA(a-13:0/a-13:0) + Coenzyme A; catalyst: 1-Acyl-sn-glycerol-3-phosphate acyltransferase epsilon
4. Cytidine triphosphate + PA(a-13:0/a-13:0) => Pyrophosphate + CDP-DG(a-13:0/a-13:0); catalyst: Phosphatidate cytidylyltransferase 2
5. CDP-DG(a-13:0/a-13:0) + Glycerol 3-phosphate => PGP(a-13:0/a-13:0) + Cytidine monophosphate; catalyst: CDP-diacylglycerol--glycerol-3-phosphate 3-phosphatidyltransferase, mitochondrial

## Proteins
Glycerol-3-phosphate dehydrogenase [NAD(+)], cytoplasmic (Gpd1, P13707); Glycerol-3-phosphate dehydrogenase [NAD(+)], cytoplasmic (Gpd1, Q5DTS5); 1-Acyl-sn-glycerol-3-phosphate acyltransferase epsilon (Agpat5, Q9D1E8); 1-acyl-sn-glycerol-3-phosphate acyltransferase epsilon (Agpat5, Q8CGN6); Phosphatidate cytidylyltransferase 2 (Cds2, Q99L43); Phosphatidate cytidylyltransferase 2 (Cds2, Q6NSU1); CDP-diacylglycerol--glycerol-3-phosphate 3-phosphatidyltransferase, mitochondrial (Pgs1, Q8BHF7); CDP-diacylglycerol--glycerol-3-phosphate 3-phosphatidyltransferase, mitochondrial (Pgs1, Q8R4R7); Phosphatidylglycerophosphatase and protein-tyrosine phosphatase 1 (Ptpmt1, Q66GT5); Phosphatidylglycerophosphatase and protein-tyrosine phosphatase 1 (Ptpmt1, Q9D622); Glycerol-3-phosphate acyltransferase; Cardiolipin synthase

## Genes in the diagram
Gpam, Crls1

## Metabolites
Anteisotridecanoyl-CoA; CDP-DG(a-13:0/a-13:0); Coenzyme A; Cytidine monophosphate; Cytidine triphosphate; Dihydroxyacetone phosphate; Glycerol 3-phosphate; Hydrogen Ion; LysoPA(a-13:0/0:0); NAD; NADH; PA(a-13:0/a-13:0); PG(16:0/16:0); PGP(a-13:0/a-13:0); Phosphate; Pyrophosphate; Water

## Description
Cardiolipin (CL) is an important component of the inner mitochondrial membrane where it constitutes about 20% of the total lipid composition. It is essential for the optimal function of numerous enzymes that are involved in mitochondrial energy metabolism (Wikipedia). Cardiolipin biosynthesis occurs mainly in the mitochondria, but there also exists an alternative synthesis route for CDP-diacylglycerol that takes place in the endoplasmic reticulum. This second route may supplement this pathway. All membrane-localized enzymes are coloured dark green in the image. First, dihydroxyacetone phosphate (or glycerone phosphate) from glycolysis is used by the cytosolic enzyme glycerol-3-phosphate dehydrogenase [NAD(+)] to synthesize sn-glycerol 3-phosphate. Second, the mitochondrial outer membrane enzyme glycerol-3-phosphate acyltransferase esterifies an acyl-group to the sn-1 position of sn-glycerol 3-phosphate to form 1-acyl-sn-glycerol 3-phosphate (lysophosphatidic acid or LPA). Third, the enzyme 1-acyl-sn-glycerol-3-phosphate acyltransferase converts LPA into phosphatidic acid (PA or 1,2-diacyl-sn-glycerol 3-phosphate) by esterifying an acyl-group to the sn-2 position of the glycerol backbone. PA is then transferred to the inner mitochondrial membrane to continue cardiolipin synthesis. Fourth, magnesium-dependent phosphatidate cytidylyltransferase catalyzes the conversion of PA into CDP-diacylglycerol. Fifth, CDP-diacylglycerol--glycerol-3-phosphate 3-phosphatidyltransferase synthesizes phosphatidylglycerophosphate (PGP). Sixth, phosphatidylglycerophosphatase and protein-tyrosine phosphatase dephosphorylates PGP to form phosphatidylglycerol (PG). Last, cardiolipin synthase catalyzes the synthesis of cardiolipin by transferring a phosphatidyl group from a second CDP-diacylglycerol to PG. It requires a divalent metal cation cofactor.

## References
PMID 3027100, PMID 3755721, PMID 3015943, PMID 1721057, PMID 16682971, PMID 16141072